Pseudomonas_aeruginosa_BLD16_1_SEED_model (liaochen1988/Source_code_for_Pseudomonas_Metabolomics_Paper): Primary bile acid biosynthesis
Organism: Pseudomonas aeruginosa
7 reactions and 10 genes.
The model file names no subsystems; reactions are grouped by the subsystem or pathway that their identifiers have in BiGG, VMH, KEGG or MetaCyc, so a group may be only a fragment of its pathway.

1. chenodeoxycholoyltaurine amidohydrolase (rxn02796_c0), EC 3.5.1.24, 3.5.1.74
   H2O + Taurochenodeoxycholate ⇌ Taurine + Chenodiol  (cytosol_0)
   Genes: fig|287.6642.peg.4965 or fig|287.6642.peg.5861 or fig|287.6642.peg.6581 or fig|287.6642.peg.6525

2. Taurocholate amidohydrolase (rxn02015_c0), EC 3.5.1.24
   H2O + Taurocholate ⇌ Taurine + Cholate  (cytosol_0)
   Genes: fig|287.6642.peg.4965 or fig|287.6642.peg.6525 or fig|287.6642.peg.5861 or fig|287.6642.peg.6581

3. choloyl-CoA hydrolase (rxn05049_c0), EC 3.1.2.27
   H2O + Choloyl-CoA ⇌ CoA + 2 H+ + Cholate  (cytosol_0)
   Genes: fig|287.6642.peg.5031

4. Glycocholate amidohydrolase (rxn04068_c0), EC 3.5.1.24
   H2O + Glycocholate ⇌ Glycine + Cholate  (cytosol_0)
   Genes: fig|287.6642.peg.4965 or fig|287.6642.peg.6581 or fig|287.6642.peg.5861 or fig|287.6642.peg.6525

5. Glycochenodeoxycholate amidohydrolase (rxn02795_c0), EC 3.5.1.24
   H2O + Glycochenodeoxycholate ⇌ Glycine + Chenodiol  (cytosol_0)
   Genes: fig|287.6642.peg.4965 or fig|287.6642.peg.6525 or fig|287.6642.peg.5861 or fig|287.6642.peg.6581

6. 3alpha 7alpha 12alpha 24 tetrahydroxy 5beta cholestanoyl CoA NAD oxidoreductase (rxn03289_c0), EC 1.1.1.35
   NAD + 3alpha,7alpha,12alpha,24-Tetrahydroxy-5beta-cholestanoyl-CoA ⇌ NADH + H+ + 3alpha,7alpha,12alpha-Trihydroxy-5beta-24-oxocholestanoyl-CoA  (cytosol_0)
   Genes: fig|287.6642.peg.2133 or fig|287.6642.peg.4106 or fig|287.6642.peg.2975 or fig|287.6642.peg.3993 or fig|287.6642.peg.6186

7. 3alpha 7alpha 24 trihydroxy 5beta cholestanoyl CoA NAD oxidoreductase (rxn03287_c0), EC 1.1.1.35
   NAD + 3alpha,7alpha,24-Trihydroxy-5beta-cholestanoyl-CoA ⇌ NADH + H+ + 3alpha,7alpha-Dihydroxy-5beta-24-oxocholestanoyl-CoA  (cytosol_0)
   Genes: fig|287.6642.peg.4106 or fig|287.6642.peg.2133 or fig|287.6642.peg.6186 or fig|287.6642.peg.2975 or fig|287.6642.peg.3993